One subsystem of 163_or_mb1_mdr_rdr_dp_mb2_lib_bz_fix (JorgeAEP/JorgeEspejel_MasterThesis), a genome-scale metabolic model of an organism or community that the file does not name: 3 reactions and 4 genes.
The model file names no subsystems; reactions are grouped by the subsystem or pathway that their identifiers have in BiGG, VMH, KEGG or MetaCyc, so a group may be only a fragment of its pathway.

1. L-Tryptophan decarboxy-lyase, EC 4.1.1.28
   H+ + L-Tryptophan => CO2 + Tryptamine cytosol  (cytosol)

2. Tryptamine:oxygen oxidoreductase(deaminating)(flavin-containing), EC 1.4.3.21, 1.4.3.22, 1.4.3.4, 1.4.3.5, 1.4.3.6, 1.5.3.17
   H2O + O2 + Tryptamine cytosol => Hydrogen peroxide + Indole 3 acetaldehyde + Ammonium  (cytosol)
   Genes: PLDIME_02582 or PLDIME_03219

3. Aldehyde dehydrogenase (indole-3-acetaldehyde, NAD), EC 1.2.1.3
   H2O + Indole 3 acetaldehyde + Nicotinamide adenine dinucleotide => 2 H+ + Indole 3 acetate + Nicotinamide adenine dinucleotide - reduced  (cytosol)
   Genes: PLDIME_01284 or PLDIME_02919

Genes: PLDIME_01284, PLDIME_02919, PLDIME_02582, PLDIME_03219

Subsystem: Tryptophan metabolism